Glucosinolate biosynthesis in Helicobacter pylori (strain Shi470)
Subsystem of Path2Models BMID000000141607, a genome-scale metabolic model of Helicobacter pylori (strain Shi470). It holds 3 reactions and 2 genes.
The model assigns no subsystems; reactions are grouped by the KEGG pathway of their KEGG reaction, so a group may be only a fragment of its pathway. Arrows are two-way because the pipeline did not curate directions.

1. L-Valine:2-oxoglutarate aminotransferase (MNXR32586_i), EC 2.6.1.42, 2.6.1.6
   3-methyl-2-oxobutanoate + L-glutamate <-> L-valine zwitterion + 2-oxoglutarate  (intracellular)
   Genes: HPSH_07520 or MetaCyc_GHHZ_1501_MONOMER
   KEGG R01214

2. L-Isoleucine:2-oxoglutarate aminotransferase (MNXR31743_i), EC 2.6.1.42, 2.6.1.67
   2-oxoglutarate + L-isoleucine zwitterion <-> (S)-3-methyl-2-oxovalerate + L-glutamate  (intracellular)
   Genes: HPSH_07520 or MetaCyc_GHHZ_1501_MONOMER
   KEGG R02199

3. L-Leucine:2-oxoglutarate aminotransferase (MNXR31792_i), EC 2.6.1.42, 2.6.1.6, 2.6.1.67
   4-methyl-2-oxopentanoate + L-glutamate <-> L-leucine zwitterion + 2-oxoglutarate  (intracellular)
   Genes: HPSH_07520 or MetaCyc_GHHZ_1501_MONOMER
   KEGG R01090

Genes: HPSH_07520, MetaCyc_GHHZ_1501_MONOMER